Starch metabolism in Chlamydomonas reinhardtii
Subsystem of iCre1355_auto (pramotec/GSMN_chlamy), a genome-scale metabolic model of Chlamydomonas reinhardtii. It holds 6 reactions and 30 genes.

- ATP + D-Glucose 1-phosphate → ADPglucose + Diphosphate in the chloroplast. glucose-1-phosphate adenylyltransferase (chloroplast) (EC 2.7.7.27), encoded by (Cre13.g567950.t1.2 or Cre07.g331300.t1.2 or Cre16.g683450.t1.2) and Cre03.g188250.t1.2.
- 300 ADPglucose + H2O → 300 ADP + 300 H+ + starch n=300 repeat units (80 repeat units amylose, 220 repeat units amylopectin, corresponds to maize starch) in the chloroplast. starch synthase (300 glc units) (chloroplast), encoded by (Cre06.g289850.t1.1 or Cre06.g270100.t1.1 or Cre10.g444700.t1.1) and (Cre12.g521700.t1.2 or Cre03.g185250.t1.2 or Cre16.g665800.t1.2 or Cre16.g663850.t1.1 or (Cre06.g282000.t1.1 or Cre06.g282000.t2.1) or (Cre13.g579598.t1.1 or Cre13.g579598.t2.1) or Cre13.g579582.t1.1 or (Cre04.g215150.t1.2 or Cre04.g215150.t2.1)).
- 49 H2O + 250 Phosphate + starch n=300 repeat units (80 repeat units amylose, 220 repeat units amylopectin, corresponds to maize starch) → 250 D-Glucose 1-phosphate + 50 alpha-D-glucose in the chloroplast. degradation of starch300 by phosphorylase, amylase, dextrinase, maltase (chloroplast), 1:5 glc-A:g1p (dark-dep rxn), encoded by Cre03.g194700.t1.1 and (Cre07.g336950.t1.1 or Cre12.g552200.t1.2) and (Cre11.g476650.t1.1 or Cre03.g207713.t1.1) and ((Cre08.g385500.t1.2 or Cre08.g385500.t2.1) or Cre08.g362450.t1.2 or Cre08.g384750.t1.1) and (Cre06.g307150.t1.1 or Cre06.g270350.t1.1 or Cre01.g044100.t1.2). Closed in the default model.
- 49 H2O + 250 Phosphate + starch n=300 repeat units (80 repeat units amylose, 220 repeat units amylopectin, corresponds to maize starch) → 250 D-Glucose 1-phosphate + 50 beta-D-glucose in the chloroplast. degradation of starch300 by phosphorylase, amylase, dextrinase, maltase (chloroplast), 1:5 glc-B:g1p (dark-dep rxn), encoded by Cre03.g194700.t1.1 and (Cre07.g336950.t1.1 or Cre12.g552200.t1.2) and (Cre11.g476650.t1.1 or Cre03.g207713.t1.1) and ((Cre08.g385500.t1.2 or Cre08.g385500.t2.1) or Cre08.g362450.t1.2 or Cre08.g384750.t1.1) and (Cre06.g307150.t1.1 or Cre06.g270350.t1.1 or Cre01.g044100.t1.2). Closed in the default model.
- 74 H2O + 225 Phosphate + starch n=300 repeat units (80 repeat units amylose, 220 repeat units amylopectin, corresponds to maize starch) → 225 D-Glucose 1-phosphate + 75 alpha-D-glucose in the chloroplast. degradation of starch300 by phosphorylase, amylase, dextrinase, maltase (chloroplast), 1:3 glc-A:g1p (light-dep rxn), encoded by Cre03.g194700.t1.1 and (Cre07.g336950.t1.1 or Cre12.g552200.t1.2) and (Cre11.g476650.t1.1 or Cre03.g207713.t1.1) and ((Cre08.g385500.t1.2 or Cre08.g385500.t2.1) or Cre08.g362450.t1.2 or Cre08.g384750.t1.1) and (Cre06.g307150.t1.1 or Cre06.g270350.t1.1 or Cre01.g044100.t1.2).
- 74 H2O + 225 Phosphate + starch n=300 repeat units (80 repeat units amylose, 220 repeat units amylopectin, corresponds to maize starch) → 225 D-Glucose 1-phosphate + 75 beta-D-glucose in the chloroplast. degradation of starch300 by phosphorylase, amylase, dextrinase, maltase (chloroplast), 1:3 glc-B:g1p (light-dep rxn), encoded by Cre03.g194700.t1.1 and (Cre07.g336950.t1.1 or Cre12.g552200.t1.2) and (Cre11.g476650.t1.1 or Cre03.g207713.t1.1) and ((Cre08.g385500.t1.2 or Cre08.g385500.t2.1) or Cre08.g362450.t1.2 or Cre08.g384750.t1.1) and (Cre06.g307150.t1.1 or Cre06.g270350.t1.1 or Cre01.g044100.t1.2).

Genes: Cre13.g567950.t1.2, Cre07.g331300.t1.2, Cre16.g683450.t1.2, Cre03.g188250.t1.2, Cre03.g194700.t1.1, Cre07.g336950.t1.1, Cre12.g552200.t1.2, Cre11.g476650.t1.1, Cre03.g207713.t1.1, Cre08.g385500.t1.2, Cre08.g385500.t2.1, Cre08.g362450.t1.2, Cre08.g384750.t1.1, Cre06.g307150.t1.1, Cre06.g270350.t1.1, Cre01.g044100.t1.2, Cre06.g289850.t1.1, Cre06.g270100.t1.1, Cre10.g444700.t1.1, Cre12.g521700.t1.2, Cre03.g185250.t1.2, Cre16.g665800.t1.2, Cre16.g663850.t1.1, Cre06.g282000.t1.1, Cre06.g282000.t2.1, Cre13.g579598.t1.1, Cre13.g579598.t2.1, Cre13.g579582.t1.1, Cre04.g215150.t1.2, Cre04.g215150.t2.1